One subsystem of GCA_014131695.1 (dienerlab/2026_strain_course), a genome-scale metabolic model of an organism or community that the file does not name: 75 reactions and 4 genes.

1. Dodecanoyl-[acyl-carrier protein]:malonyl-CoA C-acyltransferase(decarboxylating, oxoacyl- and enoyl-reducing), EC 1.3.1.9
   H+ + NADH + (2E)-Dodecenoyl-[acp] => NAD + Dodecanoyl-ACP  (cytosol)
   Genes: CP036346_1_500

2. dodecanoyl-[acyl-carrier-protein]:malonyl-[acyl-carrier-protein] C-acyltransferase (decarboxylating), EC 2.3.1.179, 2.3.1.41
   H+ + Dodecanoyl-ACP + Malonyl-acyl-carrierprotein- => CO2 + 3-oxotetradecanoyl-acp + ACP  (cytosol)
   Genes: CP036346_1_499 or CP036346_1_504

3. (3R)-3-Hydroxytetradecanoyl-[acyl-carrier-protein]:NADP+ oxidoreductase, EC 1.1.1.100
   NADP + HMA <=> H+ + NADPH + 3-oxotetradecanoyl-acp  (cytosol)
   Genes: CP036346_1_503

4. (3R)-3-Hydroxybutanoyl-[acyl-carrier-protein] hydro-lyase, EC 4.2.1.59
   (R)-3-Hydroxybutanoyl-[acyl-carrier protein] => H2O + But-2-enoyl-[acyl-carrier protein]  (cytosol)

5. Butyryl-[acyl-carrier protein]:malonyl-CoA C-acyltransferase(decarboxylating, oxoacyl- and enoyl-reducing), EC 1.3.1.9
   H+ + NADH + But-2-enoyl-[acyl-carrier protein] => NAD + Butyryl-ACP  (cytosol)
   Genes: CP036346_1_500

6. butyryl-[acyl-carrier protein]:malonyl-[acyl-carrier-protein] C-acyltransferase (decarboxylating), EC 2.3.1.179, 2.3.1.41
   H+ + Butyryl-ACP + Malonyl-acyl-carrierprotein- => CO2 + 3-Oxohexanoyl-[acp] + ACP  (cytosol)
   Genes: CP036346_1_499 or CP036346_1_504

7. (3R)-3-Hydroxyhexanoyl-[acyl-carrier-protein]:NADP+ oxidoreductase, EC 1.1.1.100
   NADP + D-3-Hydroxyhexanoyl-[acp] <=> H+ + NADPH + 3-Oxohexanoyl-[acp]  (cytosol)
   Genes: CP036346_1_503

8. 3-hydroxyacyl-[acyl-carrier-protein] dehydratase (n-C4:0), EC 4.2.1.59
   (R)-3-Hydroxyacyl-[acyl-carrier protein] <=> H2O + But-2-enoyl-[acyl-carrier protein]  (cytosol)

9. (3R)-3-Hydroxybutanoyl-[acyl-carrier-protein] hydro-lyase, EC 4.2.1.59
   D-3-Hydroxyhexanoyl-[acp] <=> H2O + (2E)-Hexenoyl-[acp]  (cytosol)

10. Hexanoyl-[acyl-carrier protein]:malonyl-CoA C-acyltransferase(decarboxylating, oxoacyl- and enoyl-reducing), EC 1.3.1.9
   H+ + NADH + (2E)-Hexenoyl-[acp] => NAD + Hexanoyl-ACP  (cytosol)
   Genes: CP036346_1_500

11. hexanoyl-[acyl-carrier protein]:malonyl-[acyl-carrier-protein] C-acyltransferase (decarboxylating), EC 2.3.1.179, 2.3.1.41
   H+ + Hexanoyl-ACP + Malonyl-acyl-carrierprotein- => CO2 + 3-oxooctanoyl-acp + ACP  (cytosol)
   Genes: CP036346_1_499 or CP036346_1_504

12. (3R)-3-Hydroxyoctanoyl-[acyl-carrier-protein]:NADP+ oxidoreductase, EC 1.1.1.100
   NADP + (R)-3-Hydroxyoctanoyl-[acyl-carrier protein] <=> H+ + NADPH + 3-oxooctanoyl-acp  (cytosol)
   Genes: CP036346_1_503

13. (3R)-3-Hydroxypalmitoyl-[acyl-carrier-protein] hydro-lyase, EC 4.2.1.59
   R-3-hydroxypalmitoyl-acyl-carrierprotein- <=> H2O + (2E)-Hexadecenoyl-[acp]  (cytosol)

14. Hexadecanoyl-[acyl-carrier protein]:malonyl-CoA C-acyltransferase(decarboxylating, oxoacyl- and enoyl-reducing), EC 1.3.1.9
   H+ + NADH + (2E)-Hexadecenoyl-[acp] => NAD + hexadecanoyl-acp  (cytosol)
   Genes: CP036346_1_500

15. trans hexadecenoyl-[acp] reductase, EC 1.3.1.9
   H+ + NADH + (2E)-Hexadecenoyl-[acp] => NAD + Palmitoyl-ACP  (cytosol)
   Genes: CP036346_1_500

16. 3-oxoacyl-[acyl-carrier-protein] synthase (n-C18:0), EC 2.3.1.179, 2.3.1.41
   H+ + Malonyl-acyl-carrierprotein- + Palmitoyl-ACP => CO2 + ACP + 3-Oxooctadecanoyl-[acyl-carrier protein]  (cytosol)
   Genes: CP036346_1_504

17. 3-oxoacyl-[acyl-carrier-protein] reductase (n-C18:0), EC 1.1.1.100
   H+ + NADPH + 3-Oxooctadecanoyl-[acyl-carrier protein] <=> NADP + R-3-Hydroxyoctadecanoyl-acyl-carrierprotein-  (cytosol)
   Genes: CP036346_1_503

18. 3-hydroxyacyl-[acyl-carrier-protein] dehydratase (n-C18:0), EC 4.2.1.59
   R-3-Hydroxyoctadecanoyl-acyl-carrierprotein- => H2O + trans-octadec-2-enoyl-[acyl-carrier protein]  (cytosol)

19. (3R)-3-Hydroxybutanoyl-[acyl-carrier-protein] hydro-lyase, EC 4.2.1.59
   (R)-3-Hydroxyoctanoyl-[acyl-carrier protein] => H2O + (2E)-Octenoyl-[acp]  (cytosol)

20. Octanoyl-[acyl-carrier protein]:malonyl-CoA C-acyltransferase(decarboxylating, oxoacyl- and enoyl-reducing), EC 1.3.1.9
   H+ + NADH + (2E)-Octenoyl-[acp] => NAD + Octanoyl-ACP  (cytosol)
   Genes: CP036346_1_500

21. Octanoyl-[acyl-carrier protein]:malonyl-[acyl-carrier-protein] C-acyltransferase (decarboxylating), EC 2.3.1.179, 2.3.1.41
   H+ + Octanoyl-ACP + Malonyl-acyl-carrierprotein- => CO2 + 3-oxodecanoyl-acp + ACP  (cytosol)
   Genes: CP036346_1_499 or CP036346_1_504

22. (3R)-3-Hydroxydecanoyl-[acyl-carrier-protein]:NADP+ oxidoreductase, EC 1.1.1.100
   H+ + NADPH + 3-oxodecanoyl-acp => NADP + (R)-3-Hydroxydecanoyl-[acyl-carrier protein]  (cytosol)
   Genes: CP036346_1_503

23. (3R)-3-Hydroxybutanoyl-[acyl-carrier-protein] hydro-lyase, EC 4.2.1.59
   (R)-3-Hydroxydecanoyl-[acyl-carrier protein] <=> H2O + (2E)-Decenoyl-[acp]  (cytosol)

24. Decanoyl-[acyl-carrier protein]:malonyl-CoA C-acyltransferase(decarboxylating, oxoacyl- and enoyl-reducing), EC 1.3.1.9
   H+ + NADH + (2E)-Decenoyl-[acp] => NAD + Decanoyl-ACP  (cytosol)
   Genes: CP036346_1_500

25. Decanoyl-[acyl-carrier protein]:malonyl-[acyl-carrier-protein] C-acyltransferase (decarboxylating), EC 2.3.1.179, 2.3.1.41
   H+ + Decanoyl-ACP + Malonyl-acyl-carrierprotein- => CO2 + 3-oxododecanoyl-acp + ACP  (cytosol)
   Genes: CP036346_1_499 or CP036346_1_504

26. (3R)-3-Hydroxydodecanoyl-[acyl-carrier-protein]:NADP+ oxidoreductase, EC 1.1.1.100
   NADP + D-3-Hydroxydodecanoyl-[acp] <=> H+ + NADPH + 3-oxododecanoyl-acp  (cytosol)
   Genes: CP036346_1_503

27. (3R)-3-Hydroxypalmitoyl-[acyl-carrier-protein] hydro-lyase, EC 4.2.1.59
   HMA <=> H2O + (2E)-Tetradecenoyl-[acp]  (cytosol)

28. Tetradecanoyl-[acyl-carrier protein]:malonyl-CoA C-acyltransferase(decarboxylating, oxoacyl- and enoyl-reducing), EC 1.3.1.9
   H+ + NADH + (2E)-Tetradecenoyl-[acp] => NAD + Myristoyl-ACP  (cytosol)
   Genes: CP036346_1_500

29. Tetradecanoyl-[acyl-carrier protein]:malonyl-[acyl-carrier-protein] C-acyltransferase (decarboxylating), EC 2.3.1.179, 2.3.1.41
   H+ + Myristoyl-ACP + Malonyl-acyl-carrierprotein- => CO2 + 3-oxohexadecanoyl-acp + ACP  (cytosol)
   Genes: CP036346_1_499 or CP036346_1_504

30. (3R)-3-Hydroxypalmitoyl-[acyl-carrier-protein]:NADP+ oxidoreductase, EC 1.1.1.100
   NADP + R-3-hydroxypalmitoyl-acyl-carrierprotein- <=> H+ + NADPH + 3-oxohexadecanoyl-acp  (cytosol)
   Genes: CP036346_1_503

31. (3R)-3-Hydroxybutanoyl-[acyl-carrier protein]:NADP+ oxidoreductase, EC 1.1.1.100
   NADP + (R)-3-Hydroxybutanoyl-[acyl-carrier protein] <=> H+ + NADPH + Acetoacetyl-ACP  (cytosol)
   Genes: CP036346_1_503

32. Acyl-[acyl-carrier-protein]:malonyl-[acyl-carrier-protein] C-acyltransferase (decarboxylating), EC 2.3.1.179, 2.3.1.41
   H+ + Malonyl-acyl-carrierprotein- + Acetyl-ACP => CO2 + Acetoacetyl-ACP + ACP  (cytosol)
   Genes: CP036346_1_499 or CP036346_1_504

33. 4-methyl-3-oxo-hexanoyl-ACP:NADP+ oxidoreductase, EC 1.1.1.100
   H+ + NADPH + 4-methyl-3-oxo-hexanoyl-ACP <=> NADP + 4-methyl-3-hydroxy-hexanoyl-ACP  (cytosol)
   Genes: CP036346_1_503

34. 6-methyl-3-oxo-octanoyl-ACP:NADP+ oxidoreductase, EC 1.1.1.100
   H+ + NADPH + 6-methyl-3-oxo-octanoyl-ACP <=> NADP + 6-methyl-3-hydroxy-octanoyl-ACP  (cytosol)
   Genes: CP036346_1_503

35. 8-methyl-3-oxo-decanoyl-ACP:NADP+ oxidoreductase, EC 1.1.1.100
   H+ + NADPH + 8-methyl-3-oxo-decanoyl-ACP <=> NADP + 8-methyl-3-hydroxy-decanoyl-ACP  (cytosol)
   Genes: CP036346_1_503

36. 10-methyl-3-oxo-dodecanoyl-ACP:NADP+ oxidoreductase, EC 1.1.1.100
   H+ + NADPH + 10-methyl-3-oxo-dodecanoyl-ACP <=> NADP + 10-methyl-3-hydroxy-dodecanoyl-ACP  (cytosol)
   Genes: CP036346_1_503

37. 12-methyl-3-oxo-tetra-decanoyl-ACP:NADP+ oxidoreductase, EC 1.1.1.100
   H+ + NADPH + 12-methyl-3-oxo-tetra-decanoyl-ACP <=> NADP + 12-methyl-3-hydroxy-tetra-decanoyl-ACP  (cytosol)
   Genes: CP036346_1_503

38. 14-methyl-3-oxo-hexa-decanoyl-ACP:NADP+ oxidoreductase, EC 1.1.1.100
   H+ + NADPH + 14-methyl-3-oxo-hexa-decanoyl-ACP <=> NADP + 14-methyl-3-hydroxy-hexa-decanoyl-ACP  (cytosol)
   Genes: CP036346_1_503

39. 5-methyl-3-oxo-hexanoyl-ACP:NADP+ oxidoreductase, EC 1.1.1.100
   H+ + NADPH + 5-methyl-3-oxo-hexanoyl-ACP <=> NADP + 5-methyl-3-hydroxy-hexanoyl-ACP  (cytosol)
   Genes: CP036346_1_503

40. 7-methyl-3-oxo-octanoyl-ACP:NADP+ oxidoreductase, EC 1.1.1.100
   H+ + NADPH + 7-methyl-3-oxo-octanoyl-ACP <=> NADP + 7-methyl-3-hydroxy-octanoyl-ACP  (cytosol)
   Genes: CP036346_1_503

41. 9-methyl-3-oxo-decanoyl-ACP:NADP+ oxidoreductase, EC 1.1.1.100
   H+ + NADPH + 9-methyl-3-oxo-decanoyl-ACP <=> NADP + 9-methyl-3-hydroxy-decanoyl-ACP  (cytosol)
   Genes: CP036346_1_503

42. 11-methyl-3-oxo-dodecanoyl-ACP:NADP+ oxidoreductase, EC 1.1.1.100
   H+ + NADPH + 11-methyl-3-oxo-dodecanoyl-ACP <=> NADP + 11-methyl-3-hydroxy-dodecanoyl-ACP  (cytosol)
   Genes: CP036346_1_503

43. 13-methyl-3-oxo-tetra-decanoyl-ACP:NADP+ oxidoreductase, EC 1.1.1.100
   H+ + NADPH + 13-methyl-3-oxo-tetra-decanoyl-ACP <=> NADP + 13-methyl-3-hydroxy-tetra-decanoyl-ACP  (cytosol)
   Genes: CP036346_1_503

44. 15-methyl-3-oxo-hexa-decanoyl-ACP:NADP+ oxidoreductase, EC 1.1.1.100
   H+ + NADPH + 15-methyl-3-oxo-hexa-decanoyl-ACP <=> NADP + 15-methyl-3-hydroxy-hexa-decanoyl-ACP  (cytosol)
   Genes: CP036346_1_503

45. 4-methyl-3-oxo-pentanoyl-ACP:NADP+ oxidoreductase, EC 1.1.1.100
   H+ + NADPH + 4-methyl-3-oxo-pentanoyl-ACP <=> NADP + 4-methyl-3-hydroxy-pentanoyl-ACP  (cytosol)
   Genes: CP036346_1_503

46. 6-methyl-3-oxo-heptanoyl-ACP:NADP+ oxidoreductase, EC 1.1.1.100
   H+ + NADPH + 6-methyl-3-oxo-heptanoyl-ACP <=> NADP + 6-methyl-3-hydroxy-heptanoyl-ACP  (cytosol)
   Genes: CP036346_1_503

47. 8-methyl-3-oxo-nonanoyl-ACP:NADP+ oxidoreductase, EC 1.1.1.100
   H+ + NADPH + 8-methyl-3-oxo-nonanoyl-ACP <=> NADP + 8-methyl-3-hydroxy-nonanoyl-ACP  (cytosol)
   Genes: CP036346_1_503

48. 10-methyl-3-oxo-undecanoyl-ACP:NADP+ oxidoreductase, EC 1.1.1.100
   H+ + NADPH + 10-methyl-3-oxo-undecanoyl-ACP <=> NADP + 10-methyl-3-hydroxy-undecanoyl-ACP  (cytosol)
   Genes: CP036346_1_503

49. 12-methyl-3-oxo-tridecanoyl-ACP:NADP+ oxidoreductase, EC 1.1.1.100
   H+ + NADPH + 12-methyl-3-oxo-tridecanoyl-ACP <=> NADP + 12-methyl-3-hydroxy-tridecanoyl-ACP  (cytosol)
   Genes: CP036346_1_503

50. 14-methyl-3-oxo-pentadecanoyl-ACP:NADP+ oxidoreductase, EC 1.1.1.100
   H+ + NADPH + 14-methyl-3-oxo-pentadecanoyl-ACP <=> NADP + 14-methyl-3-hydroxy-pentadecanoyl-ACP  (cytosol)
   Genes: CP036346_1_503

51. 3-Hydroxyoctodecanoyl-ACP:NADP+ oxidoreductase, EC 1.1.1.100
   H+ + NADPH + 3-Oxooctodecanoyl-ACP <=> NADP + 3-Hydroxyoctodecanoyl-ACP  (cytosol)
   Genes: CP036346_1_503

52. acyl-[acyl-carrier-protein]:NAD+ oxidoreductase, EC 1.3.1.9
   H+ + NADH + trans-2,3-Dehydroacyl-[acyl-carrier protein] => NAD + Acyl-[acyl-carrier protein]  (cytosol)
   Genes: CP036346_1_500

53. (3R)-3-Hydroxypalmitoyl-[acyl-carrier protein] hydro-lyase, EC 4.2.1.59
   R-3-hydroxypalmitoyl-acyl-carrierprotein- <=> H2O + 2-Hexadecenoyl-[acyl-carrier protein]  (cytosol)

54. rxn07579, EC 1.3.1.9
   H+ + NADH + (2E)-Octadecenoyl-[acp] => NAD + Stearoyl-[acyl-carrier protein]  (cytosol)
   Genes: CP036346_1_500

55. 3-oxoacyl-[acyl-carrier-protein] synthase (n-C12:1), EC 2.3.1.179, 2.3.1.41
   H+ + Malonyl-acyl-carrierprotein- + cis-dec-3-enoyl-[acyl-carrier protein] => CO2 + ACP + 3-oxo-cis-dodec-5-enoyl-[acyl-carrier protein]  (cytosol)
   Genes: CP036346_1_504

56. 3-oxoacyl-[acyl-carrier-protein] reductase (n-C12:1), EC 1.1.1.100
   H+ + NADPH + 3-oxo-cis-dodec-5-enoyl-[acyl-carrier protein] <=> NADP + (R)-3-hydroxy-cis-dodec-5-enoyl-[acyl-carrier protein]  (cytosol)
   Genes: CP036346_1_503

57. 3-hydroxyacyl-[acyl-carrier-protein] dehydratase (n-C12:1), EC 4.2.1.59
   (R)-3-hydroxy-cis-dodec-5-enoyl-[acyl-carrier protein] => H2O + trans-3-cis-5-dodecenoyl-[acyl-carrier protein]  (cytosol)

58. enoyl-[acyl-carrier-protein] reductase (NADH) (n-C12:1), EC 1.3.1.9
   H+ + NADH + trans-3-cis-5-dodecenoyl-[acyl-carrier protein] <=> NAD + cis-dodec-5-enoyl-[acyl-carrier protein]  (cytosol)
   Genes: CP036346_1_500

59. 3-oxoacyl-[acyl-carrier-protein] synthase (n-C14:1), EC 2.3.1.179, 2.3.1.41
   H+ + Malonyl-acyl-carrierprotein- + cis-dodec-5-enoyl-[acyl-carrier protein] => CO2 + ACP + 3-oxo-cis-myristol-7-eoyl-[acyl-carrier protein]  (cytosol)
   Genes: CP036346_1_504

60. 3-oxoacyl-[acyl-carrier-protein] reductase (n-C14:1), EC 1.1.1.100
   H+ + NADPH + 3-oxo-cis-myristol-7-eoyl-[acyl-carrier protein] <=> NADP + (R)-3-hydroxy-cis-myristol-7-eoyl-[acyl-carrier protein]  (cytosol)
   Genes: CP036346_1_503

61. 3-hydroxyacyl-[acyl-carrier-protein] dehydratase (n-C14:1), EC 4.2.1.59
   (R)-3-hydroxy-cis-myristol-7-eoyl-[acyl-carrier protein] => H2O + trans-3-cis-7-myristoleoyl-[acyl-carrier protein]  (cytosol)

62. enoyl-[acyl-carrier-protein] reductase (NADH) (n-C14:1), EC 1.3.1.9
   H+ + NADH + trans-3-cis-7-myristoleoyl-[acyl-carrier protein] <=> NAD + Tetradecenoyl-ACP  (cytosol)
   Genes: CP036346_1_500

63. 3-oxoacyl-[acyl-carrier-protein] synthase (n-C16:1), EC 2.3.1.179, 2.3.1.41
   H+ + Malonyl-acyl-carrierprotein- + Tetradecenoyl-ACP => CO2 + ACP + 3-oxo-cis-palm-9-eoyl-[acyl-carrier protein]  (cytosol)
   Genes: CP036346_1_504

64. 3-oxoacyl-[acyl-carrier-protein] reductase (n-C16:1), EC 1.1.1.100
   H+ + NADPH + 3-oxo-cis-palm-9-eoyl-[acyl-carrier protein] <=> NADP + (R)-3-hydroxy-cis-palm-9-eoyl-[acyl-carrier protein]  (cytosol)
   Genes: CP036346_1_503

65. 3-hydroxyacyl-[acyl-carrier-protein] dehydratase (n-C16:1), EC 4.2.1.59
   (R)-3-hydroxy-cis-palm-9-eoyl-[acyl-carrier protein] => H2O + trans-3-cis-9-palmitoleoyl-[acyl-carrier protein]  (cytosol)

66. enoyl-[acyl-carrier-protein] reductase (NADH) (n-C16:1), EC 1.3.1.9
   H+ + NADH + trans-3-cis-9-palmitoleoyl-[acyl-carrier protein] <=> NAD + Hexadecenoyl-ACP  (cytosol)
   Genes: CP036346_1_500

67. 3-oxoacyl-[acyl-carrier-protein] synthase (n-C18:1), EC 2.3.1.179, 2.3.1.41
   H+ + Malonyl-acyl-carrierprotein- + Hexadecenoyl-ACP => CO2 + ACP + 3-oxo-cis-vacc-11-enoyl-[acyl-carrier protein]  (cytosol)
   Genes: CP036346_1_504

68. 3-oxoacyl-[acyl-carrier-protein] reductase (n-C18:1), EC 1.1.1.100
   H+ + NADPH + 3-oxo-cis-vacc-11-enoyl-[acyl-carrier protein] <=> NADP + (R)-3-hydroxy-cis-vacc-11-enoyl-[acyl-carrier protein]  (cytosol)
   Genes: CP036346_1_503

69. 3-hydroxyacyl-[acyl-carrier-protein] dehydratase (n-C18:1), EC 4.2.1.59
   (R)-3-hydroxy-cis-vacc-11-enoyl-[acyl-carrier protein] => H2O + trans-3-cis-11-vacceoyl-[acyl-carrier protein]  (cytosol)

70. enoyl-[acyl-carrier-protein] reductase (NADH) (n-C18:1), EC 1.3.1.9
   H+ + NADH + trans-3-cis-11-vacceoyl-[acyl-carrier protein] <=> NAD + Octadecenoyl-ACP  (cytosol)
   Genes: CP036346_1_500

71. b-ketoacyl synthetase (Iso-C14:0), EC 2.3.1.179, 2.3.1.41
   12 H+ + 8 NADPH + 4 Malonyl-acyl-carrierprotein- + Iso-C6:0 ACP => 4 H2O + 4 CO2 + 8 NADP + 4 ACP + Iso-C14:0 ACP  (cytosol)
   Genes: CP036346_1_504

72. b-ketoacyl synthetase (Iso-C15:0), EC 2.3.1.179, 2.3.1.41
   12 H+ + 8 NADPH + 4 Malonyl-acyl-carrierprotein- + Iso-C7:0 ACP => 4 H2O + 4 CO2 + 8 NADP + 4 ACP + iso-C15:0 ACP  (cytosol)
   Genes: CP036346_1_504

73. b-ketoacyl synthetase (C15:0), EC 2.3.1.179, 2.3.1.41
   15 H+ + 10 NADPH + 5 Malonyl-acyl-carrierprotein- + Fatty Acid (n-C5:0 ACP) => 5 H2O + 5 CO2 + 10 NADP + 5 ACP + pentadecanoyl-ACP (n-C15:0ACP)  (cytosol)
   Genes: CP036346_1_504

74. b-ketoacyl synthetase (Iso-C16:0), EC 2.3.1.179, 2.3.1.41
   15 H+ + 10 NADPH + 5 Malonyl-acyl-carrierprotein- + Iso-C6:0 ACP => 5 H2O + 5 CO2 + 10 NADP + 5 ACP + Iso-C16:0 ACP  (cytosol)
   Genes: CP036346_1_504

75. b-ketoacyl synthetase (C17:0), EC 2.3.1.179, 2.3.1.41
   18 H+ + 12 NADPH + 6 Malonyl-acyl-carrierprotein- + Fatty Acid (n-C5:0 ACP) => 6 H2O + 6 CO2 + 12 NADP + 6 ACP + heptadecanoyl-ACP (n-C17:0ACP)  (cytosol)
   Genes: CP036346_1_504

Subsystem: 8-amino-7-oxononanoate biosynthesis I